Glycolysis in an organism or community that the file does not name
Subsystem of 946 (emmaatlls/git_repository_emma), a genome-scale metabolic model of an organism or community that the file does not name. It holds 3 reactions and 5 genes.
The model file names no subsystems; reactions are grouped by the subsystem or pathway that their identifiers have in BiGG, VMH, KEGG or MetaCyc, so a group may be only a fragment of its pathway.

1. Dehydrogluconokinase, EC 2.7.1.13
   2-Dehydro-D-gluconate + ATP + 2 H+ -> 6-Phospho-2-dehydro-D-gluconate + ADP  (cytosol)
   Genes: DJGOON_05208
   Rhea 10788, 10789; KEGG R02658; MetaNetX MNXR94789

2. Phosphogluconate 2 dehydrogenase, EC 1.1.1.43
   6-Phospho-2-dehydro-D-gluconate + NADPH <-> 6-Phospho-D-gluconate + 2 H+ + NADP+  (cytosol)
   Genes: DJGOON_05207
   Rhea 16817, 16818; KEGG R02034; MetaNetX MNXR102540

3. Gluconate 2 dehydrogenase  periplasm
   D-Gluconate [periplasm] + Ubiquinone-8 [cytosol] <-> 2-Dehydro-D-gluconate [periplasm] + Ubiquinol-8 [cytosol]
   Genes: DJGOON_00123 and DJGOON_00124 and DJGOON_06415